One subsystem of KBase model GCF_000255295.1, a genome-scale metabolic model of Corallococcus coralloides DSM 2259: 16 reactions and 22 genes.
The model file names no subsystems; reactions are grouped by the subsystem or pathway that their identifiers have in BiGG, VMH, KEGG or MetaCyc, so a group may be only a fragment of its pathway.

1. beta-D-Glucose:NAD+ 1-oxoreductase, EC 1.1.1.118, 1.1.1.47
   NAD + beta-D-Glucose ⇌ NADH + H+ + Gluconolactone  (cytosol)
   Genes: COCOR_RS00260

2. beta-D-Glucose:NADP+ 1-oxoreductase, EC 1.1.1.119, 1.1.1.47
   NADP + beta-D-Glucose ⇌ NADPH + H+ + Gluconolactone  (cytosol)
   Genes: COCOR_RS00260

3. ATP:D-ribose 5-phosphotransferase, EC 2.7.1.15
   ATP + D-Ribose ⇌ ADP + H+ + ribose-5-phosphate  (cytosol)
   Genes: COCOR_RS21415 and COCOR_RS03025

4. D-ribose-5-phosphate aldose-ketose-isomerase, EC 5.3.1.6
   ribose-5-phosphate ⇌ D-Ribulose5-phosphate  (cytosol)
   Genes: COCOR_RS33175 or COCOR_RS13120

5. D-Ribulose-5-phosphate 3-epimerase, EC 5.1.3.1
   D-Ribulose5-phosphate ⇌ D-Xylulose5-phosphate  (cytosol)
   Genes: COCOR_RS34515

6. D-Xylulose 5-phosphate D-glyceraldehyde-3-phosphate-lyase (adding phosphate; acetyl-phosphate-forming), EC 4.1.2.22, 4.1.2.9
   Phosphate + D-Xylulose5-phosphate → H2O + Glyceraldehyde3-phosphate + Acetylphosphate  (cytosol)
   Genes: COCOR_RS25725 and COCOR_RS07250

7. sedoheptulose-7-phosphate:D-glyceraldehyde-3-phosphate glyceronetransferase, EC 2.2.1.2
   Glyceraldehyde3-phosphate + Sedoheptulose7-phosphate ⇌ D-fructose-6-phosphate + D-Erythrose4-phosphate  (cytosol)
   Genes: COCOR_RS33675 and COCOR_RS32325

8. 2-deoxy-D-ribose-5-phosphate acetaldehyde-lyase (D-glyceraldehyde-3-phosphate-forming), EC 4.1.2.4
   deoxyribose-5-phosphate ⇌ Acetaldehyde + Glyceraldehyde3-phosphate  (cytosol)
   Genes: COCOR_RS30965

9. Sedoheptulose-7-phosphate:D-glyceraldehyde-3-phosphate glycolaldehyde transferase, EC 2.2.1.1
   Glyceraldehyde3-phosphate + Sedoheptulose7-phosphate ⇌ ribose-5-phosphate + D-Xylulose5-phosphate  (cytosol)
   Genes: (COCOR_RS39655 and COCOR_RS33670) or COCOR_RS10275 or COCOR_RS10270

10. ATP:D-ribose-5-phosphate diphosphotransferase, EC 2.7.6.1
   ATP + ribose-5-phosphate ⇌ AMP + H+ + PRPP  (cytosol)
   Genes: COCOR_RS01265 and COCOR_RS12030

11. Deoxyribokinase, EC 2.7.1.15
   ADP + H+ + deoxyribose-5-phosphate ⇌ ATP + Thyminose  (cytosol)
   Genes: COCOR_RS21415 and COCOR_RS03025

12. D-Gluconate:(acceptor) 2-oxidoreductase, EC 1.1.99.3
   FAD + H+ + GLCN ⇌ 2-Dehydro-D-gluconate + FADH2  (cytosol)
   Genes: COCOR_RS06160

13. ATP:D-Gluconate 6-phosphotransferase, EC 2.7.1.12
   ATP + GLCN ⇌ ADP + H+ + 6-Phospho-D-gluconate  (cytosol)
   Genes: COCOR_RS02680

14. 6-Phospho-D-gluconate:NADP+ 2-oxidoreductase (decarboxylating), EC 1.1.1.351, 1.1.1.44
   NADP + 6-Phospho-D-gluconate → NADPH + CO2 + D-Ribulose5-phosphate  (cytosol)
   Genes: COCOR_RS04540

15. beta-D-Glucose-6-phosphate:NADP+ 1-oxoreductase, EC 1.1.1.49
   NADP + beta-D-Glucose 6-phosphate ⇌ NADPH + H+ + 6-phospho-D-glucono-1-5-lactone  (cytosol)
   Genes: COCOR_RS04550

16. 6-Phospho-D-glucono-1,5-lactone lactonohydrolase, EC 3.1.1.31
   H2O + 6-phospho-D-glucono-1-5-lactone → H+ + 6-Phospho-D-gluconate  (cytosol)
   Genes: COCOR_RS04545

Genes: COCOR_RS00260, COCOR_RS33175, COCOR_RS13120, COCOR_RS21415, COCOR_RS03025, COCOR_RS34515, COCOR_RS04545, COCOR_RS33675, COCOR_RS32325, COCOR_RS30965, COCOR_RS01265, COCOR_RS12030, COCOR_RS04540, COCOR_RS06160, COCOR_RS25725, COCOR_RS07250, COCOR_RS39655, COCOR_RS33670, COCOR_RS10275, COCOR_RS10270, COCOR_RS02680, COCOR_RS04550

Subsystem: Pentose phosphate pathway